65058.66 (emmamglass/Bacterial_Pathogens_GENRE_Database): Citrate cycle (TCA cycle)
Organism: Corynebacterium ulcerans
13 reactions and 14 genes.
The model file names no subsystems; reactions are grouped by the subsystem or pathway that their identifiers have in BiGG, VMH, KEGG or MetaCyc, so a group may be only a fragment of its pathway.
Gene identifiers with a prefix, such as cul:CULC22_00289, appear to be sequence matches in KEGG and can belong to other species.

reaction | equation | compartment | EC | gene rule | PMID
rxn30643_c: Complex_II | Q + Succinate ⇌ QH2 + Fumarate | cytosol | 1.3.5.1 | cul:CULC22_00289 or cul:CULC22_00290 or cul:CULC22_00291 or caba:SBC2_75270 | -
rxn33856_c: Fumarate Hydratase | L-Malate ⇌ H2O + Fumarate | cytosol | 4.2.1.2 | cul:CULC22_00795 | -
rxn28116_c: Pyruvic Carboxylase | ATP + Pyruvate + H2CO3 → ADP + Phosphate + Oxaloacetate + H+ | cytosol | 6.4.1.1 | apre:CNX65_29350 or cun:Cul210932_0548 | -
rxn34204_c: Citrate Synthase | H2O + Acetyl-CoA + Oxaloacetate → Citrate + CoA + H+ | cytosol | 2.3.3.1, 2.3.3.16, 2.3.3.3 | cul:CULC22_00656 | -
rxn33231_c: Aconitate Hydratase | Citrate ⇌ H2O + cis-Aconitate | cytosol | 4.2.1.3, 4.2.1.4 | cun:Cul210932_1192 | -
rxn34304_c: Aconitate Hydratase, Cytoplasmic, Putative / Citrate Hydro-Lyase/Aconitase, Putative | cis-Aconitate + H2O ⇌ Isocitrate | cytosol | 4.2.1.3 | cun:Cul210932_1192 | -
rxn32171_c: Isocitrate:Nadp+ Oxidoreductase | Isocitrate + NADP ⇌ NADPH + H+ + Oxalosuccinate | cytosol | 1.1.1.42 | cun:Cul210932_0528 | -
rxn25051_c: IDH (ambiguous) | Oxalosuccinate + H+ → CO2 + 2-Oxoglutarate | cytosol | 1.1.1.42, 4.1.1.- | cun:Cul210932_0528 | -
rxn31217_c: 2-Oxoglutarate Dehydrogenase E1 Component, Putative / Oxoglutarate Decarboxylase, Putative / Alpha-Ketoglutaric Dehydrogenase, Putative | 2-Oxoglutarate + TPP + H+ → 3-Carboxy-1-hydroxypropyl-ThPP + CO2 | cytosol | 1.2.4.2 | cdi:DIP1002 | -
rxn31243_c: 2-oxoglutarate dehydrogenase E1 component, putative / oxoglutarate decarboxylase, putative / alpha-ketoglutaric dehydrogenase, putative | 3-Carboxy-1-hydroxypropyl-ThPP + Enzyme N6-(lipoyl)lysine ⇌ S-Succinyldihydrolipoamide-E + TPP | cytosol | 1.2.4.2 | cdi:DIP1002 | -
rxn31235_c: 2-oxoacid dehydrogenase family protein | Succinyl-CoA + Dihydrolipoamide-E ⇌ S-Succinyldihydrolipoamide-E + CoA | cytosol | 2.3.1.61 | cun:Cul210932_1624 | -
rxn34245_c: Malate Dehydrogenase (Nad) | NAD + L-Malate ⇌ NADH + Oxaloacetate + H+ | cytosol | 1.1.1.299, 1.1.1.37 | cun:Cul210932_1771 | -
rxn05815_c: (S)-Malate:(acceptor) oxidoreductase | L-Malate + A ⇌ Oxaloacetate + AH2 | cytosol | 1.1.5.4 | cun:Cul210932_1472 | -

Genes: cul:CULC22_00289, cul:CULC22_00290, cul:CULC22_00291, caba:SBC2_75270, apre:CNX65_29350, cun:Cul210932_0548, cul:CULC22_00795, cdi:DIP1002, cul:CULC22_00656, cun:Cul210932_0528, cun:Cul210932_1771, cun:Cul210932_1624, cun:Cul210932_1472, cun:Cul210932_1192